Pyrimidine synthesis in Acinetobacter baumannii 48055
Subsystem of AGORA2 Acinetobacter baumannii 48055, a genome-scale metabolic model of Acinetobacter baumannii 48055, version 2.01. It holds 9 reactions and 17 genes.

- 2 ATP + L-glutamine + H2O + Bicarbonate => 2 ADP + Carbamoyl phosphate + L-glutamate + 2 H+ + phosphate in the cytosol. Carbamoyl-Phosphate Synthase (Glutamine-Hydrolysing) (EC 6.3.5.5), encoded by 1293574.3.1918_1.peg or 1293574.3.1919_4.peg. Rhea 18636; KEGG R00575; MetaNetX MNXR96485.
- L-aspartate + Carbamoyl phosphate => N-Carbamoyl-L-aspartate + H+ + phosphate in the cytosol. aspartate carbamoyltransferase (EC 2.1.3.2), encoded by 1293574.3.2772_5.peg. Rhea 20016; KEGG R01397; MetaNetX MNXR96080.
- (S)-dihydroorotate + H2O <=> N-Carbamoyl-L-aspartate + H+ in the cytosol. Dihydroorotase (EC 3.5.2.3), encoded by 1293574.3.1545_6.peg or 1293574.3.2773_6.peg. Rhea 24299; KEGG R01993; MetaNetX MNXR97428.
- ATP + L-glutamine + H2O + UTP => ADP + CTP + L-glutamate + 2 H+ + phosphate in the cytosol. CTP Synthase (Glutamine) (EC 6.3.4.2), encoded by 1293574.3.2852_19.peg. Rhea 26429; KEGG R00573; MetaNetX MNXR96945.
- (S)-dihydroorotate + Ubiquinone-8 => Orotate + Ubiquinol-8 in the cytosol. dihydoorotic acid dehydrogenase (quinone8) (EC 1.3.5.2), encoded by 1293574.3.612_12.peg. MetaNetX MNXR68704.
- Orotate + 5-Phospho-alpha-D-ribose 1-diphosphate => Orotidine 5-phosphate + Diphosphate in the cytosol. Orotidine-5-phosphate pyrophosphate phosphoribosyltransferase (EC 2.4.2.10), encoded by 1293574.3.1198_13.peg. MetaNetX MNXR69599.
- H+ + Orotidine 5-phosphate => CO2 + UMP in the cytosol. Orotidine-5-Phosphate Decarboxylase (EC 4.1.1.23), encoded by 1293574.3.2631_14.peg. Rhea 11599; KEGG R00965; MetaNetX MNXR102190.
- (S)-dihydroorotate + Menaquinone 8 => Menaquinol 8 + Orotate in the cytosol. dihydroorotic acid (menaquinone-8) (EC 1.3.5.2), encoded by 1293574.3.612_12.peg. MetaNetX MNXR26702.
- alpha-D-Ribose 5-phosphate + uracil <=> H2O + Pseudouridine 5-phosphate in the cytosol. yUMP synthetase (EC 4.2.1.70), encoded by (H670_RS0107045 and (H670_RS0102325 or H670_RS0104755)) or (H670_RS0104640 and H670_RS0111960 and unknown gene and (H670_RS0109325 or H670_RS0102405) and unknown gene and H670_RS0111810). MetaNetX MNXR70083.

Genes: 1293574.3.2772_5.peg, 1293574.3.1918_1.peg, 1293574.3.1919_4.peg, 1293574.3.2852_19.peg, 1293574.3.612_12.peg, 1293574.3.1545_6.peg, 1293574.3.2773_6.peg, 1293574.3.2631_14.peg, 1293574.3.1198_13.peg, H670_RS0107045, H670_RS0102325, H670_RS0104755, H670_RS0104640, H670_RS0111960, H670_RS0109325, H670_RS0102405, H670_RS0111810